Tyrosine metabolism in Streptococcus pyogenes str. Manfredo
Subsystem of 160491.19 (emmamglass/PATHGENN), a genome-scale metabolic model of Streptococcus pyogenes str. Manfredo. It holds 5 reactions and 3 genes.
The model file names no subsystems; reactions are grouped by the subsystem or pathway that their identifiers have in BiGG, VMH, KEGG or MetaCyc, so a group may be only a fragment of its pathway.
Gene identifiers with a prefix, such as spf:SpyM50040, appear to be sequence matches in KEGG and can belong to other species.

reaction | equation | compartment | EC | gene rule | PMID
rxn38318_c: 3,4-Dihydroxyphenylglycolaldehyde Reductase | 3,4-Dihydroxymandelaldehyde + NADH + H+ <-> 3,4-Dihydroxyphenylethyleneglycol + NAD | cytosol | 1.1.1.1 | spf:SpyM50040 or spf:SpyM50039 or std:SPPN_10495 | -
rxn00033_c: 4-Hydroxyphenylpyruvate:oxygen oxidoreductase (decarboxylating) | 2 p-hydroxyphenylpyruvate + O2 -> 2 4-Hydroxyphenylacetate + 2 CO2 | cytosol | 1.2.3.13 | - | -
rxn01825_c: Homogentisate:oxygen 1,2-oxidoreductase (decyclizing) | Homogentisate + O2 -> 4-Maleylacetoacetate + H+ | cytosol | 1.13.11.5 | - | -
rxn02276_c: 4-Maleylacetoacetate cis-trans-isomerase | 4-Maleylacetoacetate <-> Fumarylacetoacetate | cytosol | 5.2.1.2 | - | -
rxn00993_c: 4-Fumarylacetoacetate Fumarylhydrolase | Fumarylacetoacetate + H2O -> H+ + Fumarate + Acetoacetate | cytosol | 3.7.1.2 | - | -

Genes: spf:SpyM50040, spf:SpyM50039, std:SPPN_10495